One subsystem of Lactobacillus plantarum strain P76 (Tjmoutinho/Lactobacillus), a genome-scale metabolic model of Lactiplantibacillus plantarum: 17 reactions and 4 genes.
The model file names no subsystems; reactions are grouped by the subsystem or pathway that their identifiers have in BiGG, VMH, KEGG or MetaCyc, so a group may be only a fragment of its pathway.

- ATP + L-Glutamate + tRNA-Glu => PPi + AMP + H+ + L-Glutamyl-tRNA-Glu in the cytosol. L-Glutamate:tRNA(Glu) ligase (AMP-forming) (EC 6.1.1.17, 6.1.1.24), encoded by 1590_._335_._peg_._2343.
- 2 H+ + Cobalt-precorrin 8 <=> Cobyrinate in the cytosol. precorrin-8X methylmutase (EC 5.4.1.2, 5.4.99.60), encoded by 1590_._335_._peg_._1195.
- 3 H+ + Precorrin 8 <=> Hydrogenobyrinate in the cytosol. Precorrin 8X 11,12-methylmutase (EC 5.4.1.2, 5.4.99.61), encoded by 1590_._335_._peg_._1195.
- Protoporphyrin + Fe2+ <=> Heme + 2 H+ in the cytosol. protoheme ferro-lyase (protoporphyrin-forming) (EC 4.99.1.1), encoded by 1590_._335_._peg_._3263.
- Nicotinate ribonucleotide + Dimethylbenzimidazole => H+ + Niacin + alpha-Ribazole 5'-phosphate in the cytosol. Nicotinate-nucleotide:dimethylbenzimidazole phospho-D-ribosyltransferase (EC 2.4.2.21), no gene assigned.
- H2O + alpha-Ribazole 5'-phosphate => Phosphate + alpha-Ribazole in the cytosol. alpha-ribazole 5-phosphate phosphatase (EC 3.1.3.73), no gene assigned.
- alpha-Ribazole + Adenosylcobinamide-GDP => H+ + GMP + Calomide in the cytosol. Adenosylcobalamin 5'-phosphate synthase (EC 2.7.8.26), no gene assigned.
- 6 H2O + 2 Protoporphyrin => 3 O2 + 2 ProtoporphyrinogenIX in the cytosol. Protoporphyrinogen-IX:oxygen oxidoreductase (EC 1.3.3.4), no gene assigned.
- 2 H2O + 2 CO2 + ProtoporphyrinogenIX => O2 + 2 H+ + CoproporphyrinogenIII in the cytosol. Coproporphyrinogen:oxygen oxidoreductase(decarboxylating) (EC 1.3.3.3), no gene assigned.
- 4 CO2 + CoproporphyrinogenIII => 4 H+ + UroporphyrinogenIII in the cytosol. Uroporphyrinogen-III carboxy-lyase (EC 4.1.1.37), no gene assigned.
- 2 S-Adenosyl-L-methionine + UroporphyrinogenIII => 2 S-Adenosyl-homocysteine + H+ + Precorrin 2 in the cytosol. S-Adenosyl-L-methionine:uroporphyrin-III C-methyltransferase (EC 2.1.1.107), no gene assigned.
- NAD + Precorrin 2 => NADH + 2 H+ + Sirohydrochlorin in the cytosol. S-Adenosyl-L-methionine:uroporphyrin-III C-methyltransferase (EC 1.3.1.76), no gene assigned.
- Sirohydrochlorin + Fe2+ => 2 H+ + Siroheme in the cytosol. S-Adenosyl-L-methionine:uroporphyrin-III C-methyltransferase (EC 4.99.1.4), no gene assigned.
- ATP + H+ + Cobinamide => Triphosphate + Adenosyl cobinamide in the cytosol. ATP:cobinamide Cobeta-adenosyltransferase (EC 2.5.1.17), no gene assigned.
- ATP + Adenosyl cobinamide <=> ADP + H+ + Adenosyl cobinamide phosphate in the cytosol. Adenosyl cobinamide kinase (EC 2.7.1.156), encoded by 1590_._335_._peg_._684.
- GTP + Adenosyl cobinamide <=> GDP + H+ + Adenosyl cobinamide phosphate in the cytosol. rxn04413 (EC 2.7.1.156), encoded by 1590_._335_._peg_._684.
- GTP + Adenosyl cobinamide phosphate => PPi + H+ + Adenosylcobinamide-GDP in the cytosol. Adenosyl cobinamide phosphate guanyltransferase (EC 2.7.7.62), no gene assigned.

Subsystem: Porphyrin and chlorophyll metabolism